Path2Models BMID000000141760: Atrazine degradation
Organism: Escherichia coli (strain ATCC 8739 / DSM 1576 / Crooks)
4 reactions and 2 genes.
The model assigns no subsystems; reactions are grouped by the KEGG pathway of their KEGG reaction, so a group may be only a fragment of its pathway. Arrows are two-way because the pipeline did not curate directions.

reaction | equation | compartment | EC | gene rule | PMID
MNXR899_i: Atrazine chlorohydrolase | H2O + atrazine ⇌ H(+) + 4-ethylamino-6-isopropylamino-1,3,5-triazin-2-ol + Cl(-) | intracellular | 3.8.1.8 | - | -
MNXR6544_i: 4-(Ethylamino)-2-hydroxy-6-(isopropylamino)-1,3,5-triazine ethylaminohydrolase | H(+) + 4-ethylamino-6-isopropylamino-1,3,5-triazin-2-ol + H2O ⇌ N-isopropylammelide + ethylamine | intracellular | 3.5.99.3 | - | -
MNXR6545_i: N-Isopropylammelide isopropylaminohydrolase | H(+) + N-isopropylammelide + H2O ⇌ cyanuric acid + isopropylaminium | intracellular | 3.5.99.4 | MetaCyc_GI3G_3360_MONOMER | -
MNXR681_i: urea-1-carboxylate amidohydrolase | 3 H(+) + urea-1-carboxylate + H2O ⇌ 2 CO(2) + 2 NH4(+) | intracellular | 3.5.1.54 | MetaCyc_GI3G_3007_MONOMER | -

Genes: MetaCyc_GI3G_3007_MONOMER, MetaCyc_GI3G_3360_MONOMER